Escherichia coli (bioasp/precursor), a genome-scale metabolic model of Escherichia coli: subsystems with one or two reactions
The model file names no subsystems; reactions are grouped by the subsystem or pathway that their identifiers have in BiGG, VMH, KEGG or MetaCyc, so a group may be only a fragment of its pathway.

superpathway of L-threonine metabolism
1. glycine C-acetyltransferase
   2-amino-3-oxobutanoate => glycine  (NA)

L-homomethionine biosynthesis
1. methionine aminotransferase
   a standard α amino acid + 2-oxo-4-methylthiobutanoate <=> L-methionine + a 2-oxo acid  (NA)

N-acetylglucosamine degradation II
1. N-acetylglucosamine kinase
   N-acetyl-β-D-glucosamine => N-acetyl-D-glucosamine-6-phosphate  (NA)

L-threonine degradation I
1. propionate kinase
   propionyl-P => propionate  (NA)
2. _2-ketobutyrate formate-lyase
   2-oxobutanoate => formate  (NA)

pyridine nucleotide cycling (plants)
1. NAD+ diphosphatase
   NAD+ => AMP + nicotinamide mononucleotide  (NA)
2. NMN nucleosidase
   nicotinamide mononucleotide => nicotinamide + D-ribose-5-phosphate  (NA)

superpathway of polyamine biosynthesis I
1. lysine decarboxylase
   L-lysine => cadaverine  (NA)
2. S-adenosylmethioninamine:cadaverine 3-aminopropyltransferase
   cadaverine + S-adenosyl-L-methioninamine => S-methyl-5'-thioadenosine + aminopropylcadaverine  (NA)

pyruvate to cytochrome bo oxidase electron transfer
1. pyruvate dehydrogenase (quinone)
   pyruvate => acetate  (NA)

trehalose biosynthesis I
1. &alpha;,&alpha;-trehalose-phosphate synthase (UDP-forming)
   α-D-glucose 6-phosphate => trehalose 6-phosphate  (NA)

Starch and sucrose metabolism
1. ADP-sugar diphosphatase
   an ADP-sugar => an α-D-aldose-1-phosphate + AMP  (NA)
2. &alpha;-amylase
   a 1,4-α-D-glucan => maltopentaose  (NA)

pyrimidine ribonucleosides salvage II
1. cytidine deaminase
   cytidine => uridine  (NA)
2. uridine nucleosidase
   uridine => uracil + D-ribose  (NA)

nucleoside and nucleotide degradation (archaea)
1. uridine phosphorylase
   uridine => α-D-ribose-1-phosphate + uracil  (NA)
2. guanosine phosphorylase
   guanosine => guanine + α-D-ribose-1-phosphate  (NA)

adenine and adenosine salvage V
1. inosine kinase
   inosine => inosine-5'-phosphate  (NA)

menaquinol-4 biosynthesis II
1. NADH dehydrogenase (quinone)
   menadione <=> menadiol  (NA)

D-galactose detoxification
1. galactokinase
   α-D-galactose => α-D-galactose 1-phosphate  (NA)

superpathway of coenzyme A biosynthesis I (bacteria)
1. aspartate 1-decarboxylase
   L-aspartate => β-alanine  (NA)

oxalate degradation II
1. formyl-CoA transferase
   oxalate + formyl-CoA <=> oxalyl-CoA + formate  (NA)
2. oxalyl-CoA decarboxylase
   oxalyl-CoA <=> formyl-CoA  (NA)

ethylene biosynthesis I (plants)
1. methionine adenosyltransferase
   L-methionine + ATP => S-adenosyl-L-methionine  (NA)

flavin biosynthesis III (fungi)
1. GTP cyclohydrolase II
   GTP => formate + 2,5-diamino-6-(5-phospho-D-ribosylamino)pyrimidin-4(3H)-one  (NA)

superpathway of aromatic compound degradation via 3-oxoadipate
1. _4-hydroxy-2-oxovalerate aldolase
   4-hydroxy-2-oxo-valerate => pyruvate + acetaldehyde  (NA)

phenylethylamine degradation I
1. Phenethylamine:oxygen oxidoreductase (deaminating)
   2-phenylethylamine => phenylacetaldehyde  (NA)
2. phenylacetaldehyde dehydrogenase
   phenylacetaldehyde => phenylacetate  (NA)

L-alanine degradation II (to D-lactate)
1. D-lactate dehydrogenase
   pyruvate => (R)-lactate  (NA)

Phenylalanine, tyrosine and tryptophan biosynthesis
1. quinate/shikimate dehydrogenase
   L-quinate <=> 3-dehydroquinate  (NA)

queuosine biosynthesis
1. preQ1 synthase
   preQ0 + preQ1 => preQ0 + preQ1  (NA)

thiamine diphosphate biosynthesis II (Bacillus)
1. thiamine-phosphate kinase
   thiamine-phosphate => thiamine diphosphate  (NA)

L-alanine degradation I
1. alanine racemase
   L-alanine => D-alanine  (NA)
2. D-alanine dehydrogenase
   D-alanine => ammonium + pyruvate  (NA)

L-cysteine degradation III
1. _3-mercaptopyruvate sulfurtransferase
   hydrogen cyanide + 3-mercaptopyruvate <=> thiocyanate + pyruvate  (NA)

L-lyxose degradation
1. LYXISOM-RXN
   β-L-lyxopyranose => L-xylulose  (NA)
2. L-xylulokinase
   L-xylulose => L-xylulose-5-phosphate  (NA)

inosine 5'-phosphate degradation
1. xanthosine phosphorylase
   xanthosine => xanthine + α-D-ribose-1-phosphate  (NA)

cytidylyl molybdenum cofactor biosynthesis
1. molybdopterin cytidylyltransferase
   CTP + molybdenum cofactor <=> molybdopterin cytosine dinucleotide  (NA)

superpathway of phospholipid biosynthesis II (plants)
1. diacylglycerol cholinephosphotransferase
   a 1,2-diacylglycerol + CDP-choline => CMP + a phosphatidylcholine  (NA)

reactive oxygen species degradation
1. glutathione peroxidase
   2 glutathione <=> glutathione disulfide  (NA)

adenosine nucleotides degradation III
1. AMP nucleosidase
   AMP => D-ribose-5-phosphate + adenine  (NA)

4-amino-2-methyl-5-diphosphomethylpyrimidine biosynthesis
1. phosphomethylpyrimidine synthase
   5-aminoimidazole ribonucleotide + S-adenosyl-L-methionine => 5'-deoxyadenosine + formate + hydroxymethylpyrimidine phosphate + carbon monoxide + L-methionine  (NA)
2. phosphomethylpyrimidine kinase
   hydroxymethylpyrimidine phosphate => 4-amino-5-hydroxymethyl-2-methylpyrimidine-pyrophosphate  (NA)

photorespiration
1. glycerate kinase
   D-glycerate => 3-phospho-D-glycerate  (NA)
2. phosphoglycolate phosphatase
   2-phosphoglycolate => glycolate  (NA)

ketogluconate metabolism
1. 2,5-diketo-D-gluconate reductase (NADPH)
   2,5-didehydro-D-gluconate => 5-dehydro-D-gluconate  (NA)

ethanol degradation I
1. Ethanol:NAD+ oxidoreductase
   ethanol <=> acetaldehyde  (NA)

phosphopantothenate biosynthesis II
1. _2-dehydropantolactone reductase (B-specific)
   (R)-pantolactone <=> 2-dehydropantolactone  (NA)

pseudouridine degradation
1. pseudouridine kinase
   pseudouridine => pseudouridine 5'-phosphate  (NA)
2. pseudouridylate synthase
   uracil + pseudouridine 5'-phosphate + D-ribose-5-phosphate <=> uracil + pseudouridine 5'-phosphate + D-ribose-5-phosphate  (NA)

pyrimidine deoxyribonucleotides dephosphorylation
1. dCTP diphosphatase
   dCTP => dCMP  (NA)

nitrate reduction III (dissimilatory)
1. Formate dehydrogenase
   a menaquinone + formate => a menaquinol  (NA)
2. RXN0-3501.cp
   a menaquinol + nitrate => nitrite + a menaquinone  (NA)

L-aspartate degradation III (anaerobic)
1. TRANS-RXN-106A.cp
   succinate + L-aspartate => succinate + L-aspartate  (NA)

lipoate salvage II
1. lipoate&mdash;protein ligase
   (R)-lipoate + ATP => lipoyl-adenylate  (NA)

L-cysteine biosynthesis I
1. serine O-acetyltransferase
   L-serine => O-acetyl-L-serine  (NA)
2. cysteine synthase
   hydrogen sulfide + O-acetyl-L-serine => acetate + L-cysteine  (NA)

Tryptophan metabolism
1. tryptophanase
   L-tryptophan => pyruvate + indole  (NA)

2-methylcitrate cycle II
1. methylisocitrate lyase
   (2R,3S)-2-methylisocitrate => succinate + pyruvate  (NA)

L-threonine degradation III (to methylglyoxal)
1. Aminoacetone:oxygen oxidoreductase(deaminating)(flavin-containing)
   aminoacetone => methylglyoxal  (NA)

1,3-propanediol biosynthesis (engineered)
1. RXN0-6487
   3-hydroxypropionaldehyde <=> 1,3-propanediol  (NA)

NADH to fumarate electron transfer
1. RXN0-5388
   a menaquinone => a menaquinol  (NA)

Ubiquinone and other terpenoid-quinone biosynthesis
1. Tyrosine transaminase
   4-hydroxyphenylpyruvate + L-tyrosine => 4-hydroxyphenylpyruvate + L-tyrosine  (NA)

oleate beta-oxidation
1. RXN0-5393
   2-trans,5-cis-tetradecadienoyl-CoA => 3-hydroxy-5-cis-tetradecenoyl-CoA  (NA)

oleate beta-oxidation (thioesterase-dependent, yeast)
1. RXN0-5391
   2-trans,5-cis-tetradecadienoyl-CoA => 3,5-tetradecadienoyl-CoA  (NA)
2. RXN0-5390
   3,5-tetradecadienoyl-CoA => 3,5-tetradecadienoate + CoA  (NA)

pyrimidine deoxyribonucleosides salvage
1. ATP:deoxyuridine 5'-phosphotransferase
   deoxyuridine => dUMP  (NA)
2. thymidine kinase
   thymidine => dTMP  (NA)

glutarate degradation
1. RXN0-5364
   (S)-2-hydroxyglutarate => 2-oxoglutarate  (NA)

Fructose and mannose metabolism
1. GDPmannose sugarphosphohydrolase
   GDP-α-D-mannose <=> α-D-mannose 1-phosphate + GMP  (NA)
2. mannose isomerase
   D-mannose <=> D-fructose  (NA)

glycine betaine biosynthesis I (Gram-negative bacteria)
1. choline dehydrogenase
   choline => betaine aldehyde  (NA)
2. betaine-aldehyde dehydrogenase
   betaine aldehyde => glycine betaine  (NA)

superpathway of coenzyme A biosynthesis III (mammals)
1. pantothenate kinase
   (R)-pantothenate => D-4'-phosphopantothenate  (NA)

L-asparagine biosynthesis II
1. aspartate&mdash;ammonia ligase
   L-aspartate => L-asparagine  (NA)

L-ascorbate degradation I (bacterial, anaerobic)
1. L-ascorbate transport via PEP:Pyr PTS
   phosphoenolpyruvate + L-ascorbate => L-ascorbate-6-phosphate + pyruvate  (NA)
2. L-ascorbate 6-phosphate lactonase
   L-ascorbate-6-phosphate => 3-keto-L-gulonate 6-phosphate  (NA)

superpathway of allantoin degradation in yeast
1. ureidoglycolate lyase
   S-(-)-ureidoglycolate => glyoxylate + urea  (NA)
2. allantoinase
   S-allantoin => allantoate  (NA)

siroheme biosynthesis
1. precorrin-2 dehydrogenase
   precorrin-2 => sirohydrochlorin  (NA)
2. sirohydrochlorin ferrochelatase
   sirohydrochlorin + Fe2+ => siroheme  (NA)

superpathway of L-serine and glycine biosynthesis I
1. L-O-Phosphoserine phosphohydrolase
   3-phospho-L-serine => L-serine  (NA)

L-arginine degradation V (arginine deiminase pathway)
1. ornithine carbamoyltransferase
   L-ornithine + carbamoyl-phosphate => L-citrulline  (NA)

mannitol degradation II
1. mannokinase
   D-mannose <=> D-mannose 6-phosphate  (NA)

D-glucarate degradation I
1. glucarate dehydratase
   D-glucarate => 5-dehydro-4-deoxy-D-glucarate  (NA)

molybdenum cofactor biosynthesis
1. cysteine desulfurase
   a protein L-cysteine + L-cysteine => L-alanine + a protein-S-sulfanylcysteine  (NA)
2. molybdate transport via ABC system
   molybdate => molybdate  (NA)

phosphatidate metabolism, as a signaling molecule
1. 1,2-diacyl-sn-glycerol 3-phosphate phosphohydrolase
   a 1,2-diacyl-sn-glycerol 3-diphosphate <=> a 1,2-diacylglycerol-3-phosphate  (NA)
2. diacylglycerol kinase
   a 1,2-diacylglycerol <=> a 1,2-diacylglycerol-3-phosphate  (NA)

Glyoxylate and dicarboxylate metabolism
1. hydroxypyruvate isomerase
   hydroxypyruvate <=> tartronate semialdehyde  (NA)
2. L(+)-tartrate dehydratase
   L-tartrate <=> oxaloacetate  (NA)

reductive TCA cycle I
1. succinate&mdash;CoA ligase (ADP-forming)
   succinate => succinate  (NA)

adenine and adenosine salvage I
1. adenosine phosphorylase
   adenosine <=> adenine + α-D-ribose-1-phosphate  (NA)

conversion of succinate to propanoate
1. RXN0-310
   (R)-methylmalonyl-CoA => propanoyl-CoA  (NA)

Alanine, aspartate and glutamate metabolism
1. _1-pyrroline-5-carboxylate dehydrogenase
   (S)-1-pyrroline-5-carboxylate => L-glutamate  (NA)

superpathay of heme b biosynthesis from glutamate
1. coproporphyrinogen oxidase
   coproporphyrinogen III => protoporphyrinogen IX  (NA)
2. protoporphyrinogen oxidase
   protoporphyrinogen IX => protoporphyrin IX  (NA)

pentose phosphate pathway (oxidative branch) I
1. glucose-6-phosphate dehydrogenase
   β-D-glucose-6-phosphate => 6-phospho-D-glucono-1,5-lactone  (NA)

sulfate activation for sulfonation
1. adenylyl-sulfate kinase
   adenosine 5'-phosphosulfate => phosphoadenosine-5'-phosphosulfate  (NA)

Glutathione metabolism
1. glutathionylspermidine amidase
   glutathionylspermidine => spermidine + glutathione  (NA)

superpathway of 4-aminobutanoate degradation
1. _4-aminobutyrate transaminase
   4-aminobutyrate => succinate semialdehyde  (NA)
2. succinate-semialdehyde dehydrogenase (NAD+)
   succinate semialdehyde => succinate  (NA)

nicotine biosynthesis
1. L-aspartate oxidase
   L-aspartate => α-iminosuccinate  (NA)
2. quinolinate synthase
   dihydroxyacetone phosphate + α-iminosuccinate => quinolinate  (NA)

trehalose degradation I (low osmolarity)
1. &alpha;,&alpha;-phosphotrehalase
   trehalose 6-phosphate => β-D-glucose-6-phosphate + β-D-glucose  (NA)

peptidoglycan recycling II
1. TRANS-RXN0-226.cp
   GlcNAc-1,6-anhMurNAc-L-Ala-γ-D-Glu-DAP-D-Ala => GlcNAc-1,6-anhMurNAc-L-Ala-γ-D-Glu-DAP-D-Ala  (NA)

chitin biosynthesis
1. &alpha;,&alpha;-trehalase
   trehalose => β-D-glucose  (NA)

Riboflavin metabolism
1. Riboflavin-5-phosphate phosphohydrolase (acid optimum)
   FMN => riboflavin  (NA)

tetrahydromonapterin biosynthesis
1. dihydroneopterin triphosphate 2'-epimerase
   7,8-dihydroneopterin triphosphate => 7,8-dihydromonapterin triphosphate  (NA)

S-adenosyl-L-methionine cycle I
1. adenosylhomocysteine nucleosidase
   S-adenosyl-L-homocysteine => S-ribosyl-L-homocysteine + adenine  (NA)
2. S-ribosylhomocysteine lyase
   S-ribosyl-L-homocysteine => L-homocysteine + 4,5-dihydroxy-2,3-pentanedione  (NA)

purine ribonucleosides degradation
1. phosphopentomutase
   α-D-ribose-1-phosphate <=> D-ribose-5-phosphate  (NA)

GABA shunt
1. glutamate decarboxylase
   L-glutamate => 4-aminobutyrate  (NA)

adenine salvage
1. adenine deaminase
   adenine => hypoxanthine  (NA)

lactose degradation III
1. &beta;-galactosidase
   lactose => β-D-glucose + β-D-galactose  (NA)

superpathway of hexitol degradation (bacteria)
1. sorbitol-6-phosphate 2-dehydrogenase
   D-sorbitol-6-phosphate => D-fructose-6-phosphate  (NA)
2. mannitol-1-phosphate 5-dehydrogenase
   mannitol-1-phosphate => D-fructose-6-phosphate  (NA)

adenine and adenosine salvage II
1. adenosine nucleosidase
   adenosine => adenine + D-ribose  (NA)

D-arabinose degradation II
1. arabinose isomerase
   D-arabinose => D-ribulose  (NA)

spermidine biosynthesis I
1. spermidine synthase
   S-adenosyl-L-methioninamine + putrescine => S-methyl-5'-thioadenosine + spermidine  (NA)

pyrimidine ribonucleosides salvage III
1. Cytidine ribohydrolase
   cytidine => cytosine + D-ribose  (NA)

preQ0 biosynthesis
1. _6-carboxy-5,6,7,8-tetrahydropterin synthase
   7,8-dihydroneopterin triphosphate <=> 6-carboxy-5,6,7,8-tetrahydropterin + PPPi + acetaldehyde  (NA)
2. _7-cyano-7-deazaguanine synthase
   7-carboxy-7-deazaguanine <=> preQ0  (NA)

anhydromuropeptides recycling I
1. N-acetylmuramic acid 6-phosphate etherase
   N-acetylmuramate 6-phosphate => N-acetyl-D-glucosamine-6-phosphate + (R)-lactate  (NA)

L-threonine biosynthesis
1. homoserine kinase
   L-homoserine => O-phospho-L-homoserine  (NA)
2. threonine synthase
   O-phospho-L-homoserine => L-threonine  (NA)

NAD de novo biosynthesis II (from tryptophan)
1. nicotinate-nucleotide diphosphorylase (carboxylating)
   quinolinate + 5-phospho-α-D-ribose 1-diphosphate => nicotinate mononucleotide  (NA)
2. nicotinate-nucleotide adenylyltransferase
   ATP + nicotinate mononucleotide => nicotinate adenine dinucleotide  (NA)

glycerol degradation V
1. glycerol dehydrogenase
   glycerol => dihydroxyacetone  (NA)

dissimilatory sulfate reduction I (to hydrogen sufide))
1. sulfate adenylyltransferase
   ATP + sulfate => adenosine 5'-phosphosulfate  (NA)

methylgallate degradation
1. oxaloacetate decarboxylase
   oxaloacetate => pyruvate  (NA)

Pyruvate metabolism
1. glyoxalase III
   methylglyoxal => (R)-lactate  (NA)
2. malate dehydrogenase (oxaloacetate-decarboxylating)
   (S)-malate => pyruvate  (NA)

(aminomethyl)phosphonate degradation
1. ribose 1,5-bisphosphate phosphokinase
   ribose-1,5-bisphosphate => 5-phospho-α-D-ribose 1-diphosphate  (NA)

superpathway of tetrahydrofolate biosynthesis and salvage
1. phosphoribosylglycinamide formyltransferase
   5-phospho-ribosyl-glycineamide => 5'-phosphoribosyl-N-formylglycineamide  (NA)

Thiamine metabolism
1. Thiamin diphosphate phosphohydrolase
   thiamine diphosphate => thiamine-phosphate  (NA)

NAD de novo biosynthesis IV (anaerobic)
1. L-aspartate : fumarate oxidoreductase (deaminating)
   fumarate + L-aspartate => succinate + α-iminosuccinate  (NA)

aerobic respiration I (cytochrome c)
1. succinate dehydrogenase (ubiquinone)
   succinate => fumarate  (NA)

adenosylcobalamin salvage from cobalamin
1. Cob(I)alamin adenosyltransferase
   cob(I)alamin + ATP => coenzyme B12 + PPPi  (NA)

spermine and spermidine degradation I
1. Spermidine acetyltransferase
   spermidine <=> N1-acetylspermidine  (NA)

pentose phosphate pathway (non-oxidative branch)
1. transaldolase
   D-glyceraldehyde-3-phosphate + D-sedoheptulose-7-phosphate => D-erythrose-4-phosphate + D-fructose-6-phosphate  (NA)

4-hydroxyphenylacetate degradation
1. succinate-semialdehyde dehydrogenase (NADP+)
   succinate semialdehyde => succinate  (NA)

muropeptide degradation
1. RXN0-961
   L-Ala-γ-D-Glu-Dap => meso-diaminopimelate + L-Ala-γ-D-Glu  (NA)
2. L-alanyl-gamma-glutamate epimerase
   L-Ala-γ-D-Glu <=> L-Ala-L-Glu  (NA)

L-threonine degradation V
1. threonine ammonia-lyase
   L-threonine => 2-oxobutanoate  (NA)

tRNA-uridine 2-thiolation (bacteria)
1. RXN0-2023
   L-cysteine + uridine => 2-thiouridine + L-alanine  (NA)

glutathionylspermidine biosynthesis
1. glutathionylspermidine synthase
   spermidine + glutathione => glutathionylspermidine  (NA)

pyruvate fermentation to acetoin III
1. pyruvate decarboxylase (acetoin-forming)
   acetaldehyde + pyruvate => acetoin  (NA)

superpathway of taurine degradation
1. taurine dioxygenase
   taurine => aminoacetaldehyde + sulfite  (NA)

glycerol degradation I
1. glycerol transport in/out via diffusion reversible
   glycerol <=> glycerol  (NA)
2. glycerol kinase
   glycerol => sn-glycerol-3-phosphate  (NA)

glutathione biosynthesis
1. glutamate&mdash;cysteine ligase
   L-cysteine + L-glutamate => L-γ-glutamylcysteine  (NA)
2. glutathione synthase
   L-γ-glutamylcysteine + glycine => glutathione  (NA)

ethanolamine utilization
1. ethanolamine ammonia-lyase
   ethanolamine => acetaldehyde  (NA)

D-arabitol degradation
1. xylulokinase
   D-xylulose => D-xylulose-5-phosphate  (NA)

acyl-CoA hydrolysis
1. THIOESTER-RXN
   a 2,3,4-saturated fatty acyl CoA <=> a fatty acid + CoA  (NA)

benzoyl-CoA degradation I (aerobic)
1. _3-hydroxyadipyl-CoA dehydrogenase
   3-hydroxyadipyl-CoA => 3-oxoadipyl-CoA  (NA)

heterolactic fermentation
1. fructokinase
   β-D-fructofuranose => D-fructose-6-phosphate  (NA)

Galactose metabolism
1. Galactitol-1-phosphate:NAD oxidoreductase
   galactitol-1-phosphate => tagatose-6-phosphate  (NA)

guanylyl molybdenum cofactor biosynthesis
1. GTP:molybdenum cofactor guanylyltransferase
   GTP + molybdenum cofactor <=> molybdopterin guanine dinucleotide  (NA)

allantoin degradation to glyoxylate II
1. allantoate deiminase
   allantoate => S-ureidoglycine  (NA)
2. Ureidoglycine aminohydrolase
   S-ureidoglycine => S-(-)-ureidoglycolate  (NA)

superpathway of guanine and guanosine salvage
1. ATP:inosine 5'-phosphotransferase
   guanosine => GMP  (NA)
2. GMP:pyrophosphate phosphoribosyltransferase
   GMP + 5-phospho-α-D-ribose 1-diphosphate + guanine => GMP + 5-phospho-α-D-ribose 1-diphosphate + guanine  (NA)

D-mannose degradation I
1. TRANS-RXN-165
   phosphoenolpyruvate + D-mannose => D-mannose 6-phosphate + pyruvate  (NA)

autoinducer AI-2 biosynthesis I
1. RXN-10015
   4,5-dihydroxy-2,3-pentanedione => (2R,4S)-2-methyl-2,4-dihydroxydihydrofuran-3-one  (NA)
2. RXN-10017
   (2R,4S)-2-methyl-2,4-dihydroxydihydrofuran-3-one => (2R,4S)-2-methyl-2,3,3,4-tetrahydroxytetrahydrofuran  (NA)

L-asparagine degradation I
1. asparaginase
   L-asparagine => L-aspartate  (NA)

glycine biosynthesis IV
1. threonine aldolase
   L-threonine => glycine + acetaldehyde  (NA)

D-galactose degradation I (Leloir pathway)
1. UDP-glucose&mdash;hexose-1-phosphate uridylyltransferase
   α-D-galactose 1-phosphate + UDP-D-glucose => UDP-D-galactose + α-D-glucose 1-phosphate  (NA)
2. D-galactose 1-epimerase
   β-D-galactose => α-D-galactose  (NA)

Propanoate metabolism
1. methylglyoxal synthase
   dihydroxyacetone phosphate => methylglyoxal  (NA)
2. RXN0-5213
   methylglyoxal <=> acetol  (NA)

NADH to dimethyl sulfoxide electron transfer
1. DMSO reductase
   a menaquinol + dimethyl sulfoxide => a menaquinone + dimethylsulfide  (NA)

phytate degradation I
1. _3-phytase
   1D-myo-inositol 1,2,3,4,5,6-hexakisphosphate => D-myo-inositol (1,2,4,5,6)-pentakisphosphate  (NA)
2. Myo-inositol-1(or 4)-monophosphatase
   1D-myo-inositol (1)-monophosphate <=> myo-inositol  (NA)

jadomycin biosynthesis
1. acetyl-CoA carboxylase
   bicarbonate + acetyl-CoA => malonyl-CoA  (NA)

L-alanine biosynthesis I
1. Valine transaminase
   2-oxoisovalerate + L-valine => 2-oxoisovalerate + L-valine  (NA)
2. valine&mdash;pyruvate transaminase
   L-valine => 2-oxoisovalerate  (NA)

L-arginine degradation IV (arginine decarboxylase/agmatine deiminase pathway)
1. arginine decarboxylase
   L-arginine => agmatine  (NA)

hydrogen sulfide biosynthesis II (mammalian)
1. L-Cysteine L-homocysteine-lyase (deaminating)
   L-cysteine => hydrogen sulfide + pyruvate  (NA)

sedoheptulose bisphosphate bypass
1. ATP:Sedoheptulose 7-phosphate 1-phosphotransferase
   D-sedoheptulose-7-phosphate => D-sedoheptulose-1,7-bisphosphate  (NA)

chitin derivatives degradation
1. TRANS-RXN0-445.ce
   N,N'-diacetylchitobiose => N,N'-diacetylchitobiose  (NA)

L-cysteine biosynthesis IX (Trichomonas vaginalis)
1. phosphoglycerate dehydrogenase
   3-phospho-D-glycerate => 3-phospho-hydroxypyruvate  (NA)
2. phosphoserine transaminase
   3-phospho-hydroxypyruvate => 3-phospho-L-serine  (NA)

5'-deoxyadenosine degradation II
1. 5'-deoxyadenosine nuclosidase
   5'-deoxyadenosine => 5-deoxy-D-ribose + adenine  (NA)

superpathway NAD/NADP-NADH/NADPH interconversion (yeast)
1. aldehyde dehydrogenase (NADP+)
   an aldehyde <=> an acid  (NA)

L-methionine salvage from L-homocysteine
1. homocysteine S-methyltransferase
   L-homocysteine + S-methyl-L-methionine <=> L-methionine  (NA)

acetoacetate degradation (to acetyl CoA)
1. Acetoacetyl-CoA:acetate CoA-transferase
   acetoacetate + acetyl-CoA => acetoacetyl-CoA + acetate  (NA)
2. acetyl-CoA C-acetyltransferase
   acetoacetyl-CoA => acetoacetyl-CoA  (NA)

glycogen biosynthesis III (from alpha-maltose 1-phosphate)
1. trehalose-phosphatase
   trehalose 6-phosphate => trehalose  (NA)

cyanate degradation
1. cyanase
   bicarbonate + cyanate => carbamate  (NA)

Nicotinate and nicotinamide metabolism
1. NAD+ nucleosidase
   NAD+ => nicotinamide + ADP-ribose  (NA)

L-arginine degradation VI (arginase 2 pathway)
1. L-glutamate 5-semialdehyde dehydratase (spontaneous)
   L-glutamate γ-semialdehyde => (S)-1-pyrroline-5-carboxylate  (NA)

S-methyl-5'-thioadenosine degradation I
1. methylthioadenosine nucleosidase
   S-methyl-5'-thioadenosine => S-methyl-5-thio-D-ribose + adenine  (NA)

nitrate reduction V (assimilatory)
1. Nitrite reductase (NAD(P)H)
   nitrite => ammonium  (NA)

thiosulfate disproportionation IV (rhodanese)
1. thiosulfate sulfurtransferase
   thiosulfate + hydrogen cyanide <=> sulfite + thiocyanate  (NA)

hydrogen to fumarate electron transfer
1. menaquinone hydrogenase (acceptor)
   H2 + a menaquinone <=> a menaquinol  (NA)

phosphate acquisition
1. acid phosphatase
   a phosphate monoester <=> an alcohol  (NA)
2. alkaline phosphatase
   a phosphate monoester <=> an alcohol  (NA)

pyruvate fermentation to acetate VIII
1. Acetaldehyde:NADP+ oxidoreductase
   acetaldehyde => acetate  (NA)

NADH to trimethylamine N-oxide electron transfer
1. Trimethylamine-N-oxide reductase (menaquinone)
   trimethylamine N-oxide + a menaquinol => trimethylamine + a menaquinone  (NA)

allantoin degradation IV (anaerobic)
1. ureidoglycolate dehydrogenase
   S-(-)-ureidoglycolate => oxalurate  (NA)

L-ornithine biosynthesis II
1. glutamate 5-kinase
   L-glutamate => L-glutamate-5-phosphate  (NA)

superpathway of NAD biosynthesis in eukaryotes
1. ribosylnicotinamide kinase
   nicotinamide riboside => nicotinamide mononucleotide  (NA)

aldoxime degradation
1. nicotinamidase
   nicotinamide => nicotinate  (NA)

L-galactonate degradation
1. L-galactonate oxidoreductase
   L-galactonate => D-tagaturonate  (NA)

TCA cycle VII (acetate-producers)
1. malate dehydrogenase (quinone)
   (S)-malate => oxaloacetate  (NA)

2-O-alpha-mannosyl-D-glycerate degradation
1. mannosylglycerate hydrolase
   2-O-(6-phospho-α-D-mannosyl)-D-glycerate => D-glycerate + D-mannose 6-phosphate  (NA)

superpathway of pentose and pentitol degradation
1. xylose isomerase
   α-D-xylose => D-xylulose  (NA)

Entner-Doudoroff shunt
1. phosphogluconate dehydratase
   6-phospho-D-gluconate => 2-dehydro-3-deoxy-D-gluconate-6-phosphate  (NA)
2. _2-dehydro-3-deoxy-phosphogluconate aldolase
   2-dehydro-3-deoxy-D-gluconate-6-phosphate => D-glyceraldehyde-3-phosphate + pyruvate  (NA)

GDP-D-glycero-alpha-D-manno-heptose biosynthesis
1. D-sedoheptulose 7-phosphate isomerase
   D-sedoheptulose-7-phosphate => D-glycero-D-manno-heptose-7-phosphate  (NA)

aspartate superpathway
1. NAD+ synthase
   nicotinate adenine dinucleotide => NAD+  (NA)

melibiose degradation
1. &alpha;-galactosidase
   melibiose => α-D-galactose + β-D-glucose + β-D-galactose  (NA)

L-rhamnose degradation II
1. L-rhamnonate dehydratase
   L-rhamnonate <=> 2-keto-3-deoxy-L-rhamnonate  (NA)
2. _2-keto-3-deoxy-L-rhamnoate aldolase
   2-keto-3-deoxy-L-rhamnonate <=> L-lactaldehyde + pyruvate  (NA)

2-deoxy-D-glucose 6-phosphate degradation
1. _2-deoxy-D-gluconate 3-dehydrogenase
   2-deoxygluconate <=> 3-dehydro-2-deoxy-D-gluconate  (NA)

superpathway of pyrimidine ribonucleosides salvage
1. (d)CMP kinase
   CMP => CDP  (NA)

superpathway of L-aspartate and L-asparagine biosynthesis
1. aspartate ammonia-lyase
   L-aspartate => fumarate  (NA)

L-leucine degradation I
1. isovaleryl-CoA dehydrogenase
   isovaleryl-CoA + an oxidized electron-transfer flavoprotein <=> 3-methylcrotonyl-CoA + a reduced electron-transfer flavoprotein  (NA)

2'-deoxy-alpha-D-ribose 1-phosphate degradation
1. D-deoxyribose 1,5-phosphomutase
   2-deoxy-α-D-ribose 1-phosphate => 2-deoxy-D-ribose-5-phosphate  (NA)
2. deoxyribose-phosphate aldolase
   2-deoxy-D-ribose-5-phosphate => acetaldehyde + D-glyceraldehyde-3-phosphate  (NA)

pyrimidine nucleobases salvage II
1. cytosine deaminase
   cytosine => uracil  (NA)

propanoyl CoA degradation I
1. propionyl-CoA carboxylase
   propanoyl-CoA + bicarbonate => (S)-methylmalonyl-CoA  (NA)

superpathway of acetate utilization and formation
1. acetate kinase
   acetylphosphate + acetate => acetylphosphate + acetate  (NA)

fluorene degradation I
1. RXN-7282
   (2E)-2-hydroxypenta-2,4-dienoate => 2-oxopentenoate  (NA)

NAD salvage pathway II (PNC IV cycle)
1. nicotinamide-nucleotide amidase
   nicotinamide mononucleotide => nicotinate mononucleotide  (NA)

autoinducer AI-2 degradation
1. RXN0-5461
   4,5-dihydroxy-2,3-pentanedione => P-DPD  (NA)

heme a biosynthesis
1. heme o biosynthesis
   protoheme IX + (2E,6E)-farnesyl diphosphate <=> heme o  (NA)

pyrimidine deoxyribonucleotides de novo biosynthesis II
1. dCTP deaminase
   dCTP => dUTP  (NA)

toxoflavin biosynthesis
1. diaminohydroxyphosphoribosylaminopyrimidine deaminase
   2,5-diamino-6-(5-phospho-D-ribosylamino)pyrimidin-4(3H)-one => 5-amino-6-(5-phospho-D-ribosylamino)uracil  (NA)

thiamine salvage I
1. thiamine kinase
   thiamin => thiamine-phosphate  (NA)

L-idonate degradation
1. gluconate 5-dehydrogenase
   5-dehydro-D-gluconate => D-gluconate  (NA)

phosphopantothenate biosynthesis I
1. pantoate&mdash;&beta;-alanine ligase
   β-alanine + (R)-pantoate => (R)-pantothenate  (NA)

rutin degradation
1. quercetin 2,3-dioxygenase
   quercetin <=> 2-protocatechuoylphloroglucinolcarboxylate + carbon monoxide  (NA)

TCA cycle IV (2-oxoglutarate decarboxylase)
1. isocitrate lyase
   D-threo-isocitrate => succinate + glyoxylate  (NA)

maltose degradation
1. &beta;-phosphoglucomutase
   β-D-glucose 1-phosphate <=> β-D-glucose-6-phosphate  (NA)

D-gluconate degradation
1. gluconokinase
   D-gluconate => 6-phospho-D-gluconate  (NA)

purine deoxyribonucleosides salvage
1. T2-induced deoxynucleotide kinase
   dGMP <=> dGDP  (NA)

superpathway of L-arginine and L-ornithine degradation
1. ornithine decarboxylase
   L-ornithine => putrescine  (NA)

polyisoprenoid biosynthesis (E. coli)
1. di-trans,poly-cis-decaprenylcistransferase
   isopentenyl diphosphate + (2E,6E)-farnesyl diphosphate => di-trans,octa-cis-undecaprenyl diphosphate  (NA)
2. undecaprenyl-diphosphatase
   di-trans,octa-cis-undecaprenyl diphosphate => di-trans,octa-cis-undecaprenyl phosphate  (NA)

Fatty acid elongation
1. trans-2-enoyl-CoA reductase (NADPH)
   a 2,3,4-saturated fatty acyl CoA => a trans-2,3-dehydroacyl-CoA  (NA)

glucose and glucose-1-phosphate degradation
1. glucose-1-phosphatase
   α-D-glucose 1-phosphate => D-glucose  (NA)

glycerophosphodiester degradation
1. glycerophosphodiester phosphodiesterase
   a glycerophosphodiester => an alcohol + sn-glycerol-3-phosphate  (NA)

D-galactose degradation II
1. galactose 1-dehydrogenase
   β-D-galactose <=> D-galactono-1,4-lactone  (NA)

superpathway of L-cysteine biosynthesis (fungi)
1. cystathionine &beta;-lyase
   L-cystathionine => pyruvate + L-homocysteine  (NA)

spermine biosynthesis
1. adenosylmethionine decarboxylase
   S-adenosyl-L-methionine => S-adenosyl-L-methioninamine  (NA)